# Exopolysaccharide biosynthesis - Pseudomonas sp. CCOS 191
KEGG pathway psec00543
Organism: Pseudomonas sp. CCOS 191 (Prokaryotes > Bacteria > other Gammaproteobacteria > Pseudomonas)
The steps and any description are KEGG's general ones. This genome's genes are matched to them by orthology.
Class: Metabolism > Glycan biosynthesis and metabolism

Extracellular polysaccharides or exopolysaccharides (EPS) are diverse macromolecules synthesized by microorganisms and secreted into the surrounding environment. Major parts of biofilms for bacterial communities are formed by exopolysaccharides, such as colonic acid, alginate, Psl polysaccharide, poly-N-acetyl-glucosamine and vibrio polysaccharide. Other examples of EPSs include amylovoran and stewartan in plant-pathogenic bacteria, as well as industrially used xanthan.

Genes
  alg8b (CCOS191_2028): Glycosyltransferase alg8 [K19290; EC 2.4.1.33]
  alg8a (CCOS191_0911): Glycosyltransferase alg8 [K19290; EC 2.4.1.33]
  alg44 (CCOS191_0910): Alginate biosynthesis protein Alg44 [K19291; EC 2.4.1.33]
  CCOS191_2027: pilus biosynthesis protein PilZ [K19291; EC 2.4.1.33]
  algI2 (CCOS191_2024): putative poly(beta-D-mannuronate) O-acetylase [K19294]
  algI1 (CCOS191_0904): putative poly(beta-D-mannuronate) O-acetylase [K19294]
  CCOS191_4795: alginate O-acetyltransferase [K19294]
  CCOS191_5270: acetyltransferase [K19294]
  CCOS191_2023: hypothetical protein [K19295]
  algJ (CCOS191_0903): Alginate biosynthesis protein AlgJ [K19295]
  CCOS191_5269: hypothetical protein [K19295]
  CCOS191_2022: alginate O-acetyltransferase [K19296]
  algF (CCOS191_0902): Alginate biosynthesis protein AlgF [K19296]
  CCOS191_2021: hypothetical protein [K19293]
  algX (CCOS191_0906): Alginate biosynthesis protein AlgX [K19293]
  CCOS191_3603: glycosyl transferase group 1 protein [K21001]
  srpH (CCOS191_5106): Serine acetyltransferase, plasmid [K00640; EC 2.3.1.30]
  cysE (CCOS191_0929): Serine acetyltransferase [K00640; EC 2.3.1.30]
  CCOS191_2937: acyltransferase [K16568]
